Borkfalkia_sp904373255_corn_gapFilled_adapted (ParkinsonLab/Chicken_microbiome): pyruvate fermentation to (R)-acetoin II
Organism: an organism or community that the file does not name
7 reactions and 2 genes.

1. pyruvate:pyruvate acetaldehydetransferase (decarboxylating), EC 2.2.1.6, 4.1.3.18
   2 Pyruvate + H+ -> CO2 + ALCTT  (cytosol)
   Genes: k141_385_2847_4424 or k141_97_2370_754

2. 2-Acetolactate pyruvate-lyase (carboxylating), EC 2.2.1.6, 4.1.3.18
   ALCTT + TPP <-> Pyruvate + 2-Hydroxyethyl-ThPP  (cytosol)
   Genes: k141_385_2847_4424 or k141_97_2370_754

3. pyruvate:thiamin diphosphate acetaldehydetransferase (decarboxylating), EC 2.2.1.6, 4.1.3.18
   Pyruvate + H+ + TPP -> CO2 + 2-Hydroxyethyl-ThPP  (cytosol)
   Genes: k141_385_2847_4424 or k141_97_2370_754

4. (S)-2-Aceto-2-hydroxybutanoate pyruvate-lyase (carboxylating), EC 2.2.1.6, 4.1.3.18
   2-Hydroxyethyl-ThPP + 2-Oxobutyrate <-> TPP + 2-Aceto-2-hydroxybutanoate  (cytosol)
   Genes: k141_385_2847_4424 or k141_97_2370_754

5. (S)-2-Acetolactate pyruvate-lyase (carboxylating), EC 2.2.1.6, 4.1.3.18
   TPP + (2S)-2-hydroxy-2-methyl-3-oxobutanoate <-> Pyruvate + 2-Hydroxyethyl-ThPP  (cytosol)
   Genes: k141_385_2847_4424 or k141_97_2370_754

6. pyruvate:2-oxobutanoate acetaldehydetransferase (decarboxylating), EC 2.2.1.6, 4.1.3.18
   Pyruvate + H+ + 2-Oxobutyrate -> CO2 + 2-Aceto-2-hydroxybutanoate  (cytosol)
   Genes: k141_385_2847_4424 or k141_97_2370_754

7. pyruvate:pyruvate acetaldehydetransferase (decarboxylating), EC 2.2.1.6, 4.1.3.18
   2 Pyruvate + H+ -> CO2 + (2S)-2-hydroxy-2-methyl-3-oxobutanoate  (cytosol)
   Genes: k141_385_2847_4424 or k141_97_2370_754